Pathway: Metabolic pathways - Tupaia chinensis (Chinese tree shrew) (part 8 of 14)
KEGG pathway tup01100
Organism: Tupaia chinensis (Chinese tree shrew) (Eukaryotes > Animals > Mammals > Scandentia)
Derived from the reference map by orthology, which does not show that the pathway is active here.

[Further reactions]
- Hydroxypyruvate <=> 2-Hydroxy-3-oxopropanoate (R01394, EC 5.3.1.22). Catalysed by hydroxypyruvate isomerase: HYI (102485337).
- Glycine <=> L-2-Amino-3-oxobutanoic acid. Acetyl-CoA + Glycine <=> CoA + L-2-Amino-3-oxobutanoic acid (R00371, EC 2.3.1.29). Catalysed by glycine C-acetyltransferase: GCAT (102502803).
- L-Threonine <=> L-2-Amino-3-oxobutanoic acid. L-Threonine + NAD+ <=> L-2-Amino-3-oxobutanoic acid + NADH + H+ (R01465, EC 1.1.1.103). Catalysed by threonine 3-dehydrogenase: 102479249, 102502177.
- L-Aspartate <=> N-Acetyl-L-aspartate. Acetyl-CoA + L-Aspartate <=> CoA + N-Acetyl-L-aspartate (R00487, EC 2.3.1.17). Catalysed by aspartate N-acetyltransferase: ASPNAT (102494078).
- L-Aspartate <=> N-Acetyl-L-aspartate. N-Acetyl-L-aspartate + H2O <=> Acetate + L-Aspartate (R00488, EC 3.5.1.15). Catalysed by aspartoacylase: ASPA (102472992).
- D-Aspartate <=> Oxaloacetate. D-Aspartate + H2O + Oxygen <=> Oxaloacetate + Ammonia + Hydrogen peroxide (R00359, EC 1.4.3.1). Catalysed by D-aspartate oxidase: DDO (102482565).
- Acetate <=> Acetyl-CoA. Acetyl-CoA + H2O <=> CoA + Acetate (R00227, EC 3.1.2.1). Catalysed by acetyl-CoA hydrolase: ACOT12 (102476138).
- Acetate <=> Acetyl adenylate. ATP + Acetate <=> Diphosphate + Acetyl adenylate (R00316, EC 6.2.1.1). Catalysed by acetyl-CoA synthetase: ACSS1, ACSS2.
- Acetyl adenylate <=> Acetyl-CoA. Acetyl adenylate + CoA <=> AMP + Acetyl-CoA (R00236, EC 6.2.1.1). Catalysed by acetyl-CoA synthetase: ACSS1, ACSS2.
- Acetaldehyde <=> Acetate. Acetaldehyde + NAD+ + H2O <=> Acetate + NADH + H+ (R00710, EC 1.2.1.3). Catalysed by aldehyde dehydrogenase (NAD+): ALDH3A2, ALDH1B1, ALDH16A1, ALDH2; aldehyde dehydrogenase family 9 member A1: ALDH9A1; aldehyde dehydrogenase family 7 member A1: ALDH7A1.
- Acetaldehyde <=> Acetate. Acetaldehyde + NADP+ + H2O <=> Acetate + NADPH + H+ (R00711, EC 1.2.1.5). Catalysed by aldehyde dehydrogenase (NAD(P)+): ALDH3B1, ALDH3B2, ALDH3A1.
- Pyruvate <=> (R)-Lactate. (R)-Lactate + 2 Ferricytochrome c <=> Pyruvate + 2 Ferrocytochrome c + 2 H+ (R00197, EC 1.1.2.4). Catalysed by D-lactate dehydrogenase (cytochrome): LDHD (102470164).
- Acetyl phosphate <=> Acetate. Acetyl phosphate + H2O <=> Acetate + Orthophosphate (R00317, EC 3.6.1.7). Catalysed by acylphosphatase: ACYP1 (102482413), ACYP2 (102496045).
- Pyruvate <=> Acetyl-CoA. Pyruvate + CoA + NAD+ <=> Acetyl-CoA + CO2 + NADH + H+ (R00209, EC 1.2.1.104). Catalysed by pyruvate dehydrogenase E1 component subunit alpha: PDHA2 (102496416), PDHA1 (102502588); pyruvate dehydrogenase E1 component subunit beta: PDHB (102493674); dihydrolipoyl dehydrogenase: DLD; pyruvate dehydrogenase E2 component (dihydrolipoyllysine-residue acetyltransferase): DLAT (102483360).
- Pyruvate <=> (S)-Lactate. (S)-Lactate + NAD+ <=> Pyruvate + NADH + H+ (R00703, EC 1.1.1.27). Catalysed by L-lactate dehydrogenase: LDHB (102471724), LDHC (102485231), LDHA (102485657), 102491646, 102498102, LDHAL6B (102498254), 102500910, 102501758.
- Pyruvate <=> L-Cysteine. L-Cysteine + H2O <=> Hydrogen sulfide + Pyruvate + Ammonia (R00782, EC 4.4.1.1, 4.4.1.13). Catalysed by kynurenine---oxoglutarate transaminase / cysteine-S-conjugate beta-lyase / glutamine---phenylpyruvate transaminase: KYAT3, KYAT1; cystathionine gamma-lyase: CTH.
- L-Cystine <=> Thiocysteine. L-Cystine + H2O <=> Pyruvate + Ammonia + Thiocysteine (R02408, EC 4.4.1.1, 4.4.1.13). Catalysed by kynurenine---oxoglutarate transaminase / cysteine-S-conjugate beta-lyase / glutamine---phenylpyruvate transaminase: KYAT3, KYAT1; cystathionine gamma-lyase: CTH.
- L-Cysteate <=> 3-Sulfopyruvate. L-Cysteate + 2-Oxoglutarate <=> 3-Sulfopyruvate + L-Glutamate (R02433, EC 2.6.1.1). Catalysed by aspartate aminotransferase, cytoplasmic: GOT1L1, GOT1; aspartate aminotransferase, mitochondrial: GOT2.
- Pyruvate <=> Mercaptopyruvate. Mercaptopyruvate + Thioredoxin <=> Hydrogen sulfide + Pyruvate + Thioredoxin disulfide (R03105, EC 2.8.1.2). Catalysed by thiosulfate/3-mercaptopyruvate sulfurtransferase: TST (102502141), MPST (102502570).
- Mercaptopyruvate <=> L-Cysteine. L-Cysteine + 2-Oxoglutarate <=> Mercaptopyruvate + L-Glutamate (R00895, EC 2.6.1.3). Catalysed by cysteine transaminase: CISD1 (102483747).
- 3-Sulfinylpyruvate <=> 3-Sulfino-L-alanine. 3-Sulfino-L-alanine + 2-Oxoglutarate <=> 3-Sulfinylpyruvate + L-Glutamate (R02619, EC 2.6.1.1). Catalysed by aspartate aminotransferase, cytoplasmic: GOT1L1, GOT1; aspartate aminotransferase, mitochondrial: GOT2.
- 3-Sulfino-L-alanine <=> L-Cysteine. L-Cysteine + Oxygen <=> 3-Sulfino-L-alanine (R00893, EC 1.13.11.20). Catalysed by cysteine dioxygenase: CDO1 (102489688).
- L-Cysteine + [Enzyme]-cysteine <=> [Enzyme]-S-sulfanylcysteine. [Enzyme]-cysteine + L-Cysteine <=> [Enzyme]-S-sulfanylcysteine + L-Alanine (R07460, EC 2.8.1.7). Catalysed by cysteine desulfurase: NFS1 (102474892).
- 3-Sulfino-L-alanine <=> Hypotaurine. 3-Sulfino-L-alanine <=> Hypotaurine + CO2 (R02466, EC 4.1.1.15, 4.1.1.29). Catalysed by glutamate decarboxylase: GAD1, GAD2; sulfinoalanine decarboxylase / aspartate 1-decarboxylase: CSAD, GADL1.
- Taurine <=> L-Cysteate. L-Cysteate <=> Taurine + CO2 (R01682, EC 4.1.1.15, 4.1.1.29). Catalysed by glutamate decarboxylase: GAD1, GAD2; sulfinoalanine decarboxylase / aspartate 1-decarboxylase: CSAD, GADL1.
- Hypotaurine <=> Taurine. Hypotaurine + NADPH + H+ + Oxygen <=> Taurine + NADP+ + H2O (R12959, EC 1.8.1.-). Catalysed by dimethylaniline monooxygenase (N-oxide forming) / hypotaurine monooxygenase: 102472975, 102492761, 102493182, FMO5 (102493646), FMO4 (102498051), FMO1 (102499712), FMO2 (102500678), 102501091, 102501796.
- Mercaptopyruvate <=> L-Cysteine. L-Cysteine + 2-Oxoglutarate <=> Mercaptopyruvate + Glutamate (R00896, EC 2.6.1.1). Catalysed by aspartate aminotransferase, cytoplasmic: GOT1L1, GOT1; aspartate aminotransferase, mitochondrial: GOT2.
- Phosphoenolpyruvate <=> Pyruvate. Nucleoside triphosphate + Pyruvate <=> NDP + Phosphoenolpyruvate (R02320, EC 2.7.1.40). Catalysed by pyruvate kinase: PKM; pyruvate kinase isozymes R/L: PKLR.
- Oxaloacetate <=> L-Aspartate. L-Aspartate + H2O + Oxygen <=> Oxaloacetate + Ammonia + Hydrogen peroxide (R00357, EC 1.4.3.2). Catalysed by L-amino-acid oxidase: 102481575, IL4I1.
- 2-Oxoglutarate <=> Succinyl-CoA. 2-Oxoglutarate + CoA + NAD+ <=> Succinyl-CoA + CO2 + NADH + H+ (R08549, EC 1.2.1.105). Catalysed by 2-oxoglutarate dehydrogenase E1 component: OGDHL, OGDH; dihydrolipoyl dehydrogenase: DLD; 2-oxoglutarate dehydrogenase E2 component (dihydrolipoamide succinyltransferase): DLST.
- D-Glutamate <=> D-Glutamine. D-Glutamine + H2O <=> D-Glutamate + Ammonia (R01579, EC 3.5.1.2). Catalysed by glutaminase: GLS, GLS2.
- D-Glutamate <=> 5-Oxo-D-proline. D-Glutamate <=> 5-Oxo-D-proline + H2O (R01583, EC 4.2.1.48). Catalysed by D-glutamate cyclase: DGLUCY (102469364).
- trans,trans-Farnesyl diphosphate <=> Squalene. 2 trans,trans-Farnesyl diphosphate + NADPH + H+ <=> Squalene + 2 Diphosphate + NADP+ (R06223, EC 2.5.1.21). Catalysed by farnesyl-diphosphate farnesyltransferase: FDFT1.
- Lanosterol <=> 4,4-Dimethyl-5alpha-cholesta-8,14,24-trien-3beta-ol. Lanosterol + 6 Reduced ferredoxin + 6 H+ + 3 Oxygen <=> 4,4-Dimethyl-5alpha-cholesta-8,14,24-trien-3beta-ol + Formate + 6 Oxidized ferredoxin + 4 H2O (R12323, EC 1.14.15.36). Catalysed by sterol 14alpha-demethylase: CYP51A1.
- Zymosterol <=> 5alpha-Cholesta-7,24-dien-3beta-ol (R04804, EC 5.3.3.5). Catalysed by cholestenol Delta-isomerase: EBP.
- Desmosterol <=> Cholesterol. Cholesterol + NADP+ <=> Desmosterol + H+ + NADPH (R01457, EC 1.3.1.72). Catalysed by Delta24-sterol reductase: DHCR24.
- 7-Dehydrodesmosterol <=> 7-Dehydrocholesterol. 7-Dehydrodesmosterol + NADPH + H+ <=> 7-Dehydrocholesterol + NADP+ (R07507, EC 1.3.1.72). Catalysed by Delta24-sterol reductase: DHCR24.
- Lathosterol <=> 5alpha-Cholesta-7,24-dien-3beta-ol. Lathosterol + NADP+ <=> 5alpha-Cholesta-7,24-dien-3beta-ol + NADPH + H+ (R05703, EC 1.3.1.72). Catalysed by Delta24-sterol reductase: DHCR24.
- 2-Methylpropanoyl-CoA <=> 2-Methylprop-2-enoyl-CoA. 2-Methylpropanoyl-CoA + Acceptor <=> 2-Methylprop-2-enoyl-CoA + Reduced acceptor (R02661, EC 1.3.8.1, 1.3.8.5, 1.3.8.7, 1.3.99.-). Catalysed by butyryl-CoA dehydrogenase: ACADS; acyl-CoA dehydrogenase: ACADM; short-chain 2-methylacyl-CoA dehydrogenase: ACADSB; isobutyryl-CoA dehydrogenase: ACAD8 (102469855).
- 2-Methylprop-2-enoyl-CoA <=> (S)-3-Hydroxyisobutyryl-CoA. 2-Methylprop-2-enoyl-CoA + H2O <=> (S)-3-Hydroxyisobutyryl-CoA (R04224, EC 4.2.1.17). Catalysed by enoyl-CoA hydratase: ECHS1; enoyl-CoA hydratase / 3-hydroxyacyl-CoA dehydrogenase / 3,2-trans-enoyl-CoA isomerase: EHHADH; enoyl-CoA hydratase / long-chain 3-hydroxyacyl-CoA dehydrogenase: HADHA, 102478660.
- (S)-3-Hydroxyisobutyryl-CoA <=> (S)-3-Hydroxyisobutyrate. (S)-3-Hydroxyisobutyryl-CoA + H2O <=> CoA + (S)-3-Hydroxyisobutyrate (R05064, EC 3.1.2.4). Catalysed by 3-hydroxyisobutyryl-CoA hydrolase: HIBCH.
- (S)-3-Hydroxyisobutyrate <=> (S)-Methylmalonate semialdehyde. (S)-3-Hydroxyisobutyrate + NAD+ <=> (S)-Methylmalonate semialdehyde + NADH + H+ (R05066, EC 1.1.1.31). Catalysed by 3-hydroxyisobutyrate dehydrogenase: HIBADH (102499799).
- (S)-Methylmalonate semialdehyde <=> Propanoyl-CoA. (S)-Methylmalonate semialdehyde + CoA + NAD+ <=> Propanoyl-CoA + CO2 + NADH + H+ (R00935, EC 1.2.1.27). Catalysed by malonate-semialdehyde dehydrogenase (acetylating) / methylmalonate-semialdehyde dehydrogenase: ALDH6A1.
- (S)-Methylmalonate semialdehyde <=> Methylmalonate. (S)-Methylmalonate semialdehyde + NAD+ + H2O <=> Methylmalonate + NADH + H+ (R03869, EC 1.2.1.3). Catalysed by aldehyde dehydrogenase (NAD+): ALDH3A2, ALDH1B1, ALDH16A1, ALDH2; aldehyde dehydrogenase family 9 member A1: ALDH9A1; aldehyde dehydrogenase family 7 member A1: ALDH7A1.
- (S)-Methylmalonate semialdehyde <=> Methylmalonate. Methylmalonate + Hydrogen peroxide <=> (S)-Methylmalonate semialdehyde + Oxygen + H2O (R03871, EC 1.2.3.1). Catalysed by aldehyde oxidase: 102482260, AOX1, 102490052.
- (S)-Methylmalonate semialdehyde <=> L-3-Aminoisobutanoate. L-3-Aminoisobutanoate + 2-Oxoglutarate <=> (S)-Methylmalonate semialdehyde + L-Glutamate (R04188, EC 2.6.1.22). Catalysed by 4-aminobutyrate aminotransferase / (S)-3-amino-2-methylpropionate transaminase: ABAT.
- 2-Methylpropanoyl-CoA <=> [Dihydrolipoyllysine-residue (2-methylpropanoyl)transferase] S-(2-methylpropanoyl)dihydrolipoyllysine. 2-Methylpropanoyl-CoA + Enzyme N6-(dihydrolipoyl)lysine <=> CoA + [Dihydrolipoyllysine-residue (2-methylpropanoyl)transferase] S-(2-methylpropanoyl)dihydrolipoyllysine (R02662, EC 2.3.1.168). Catalysed by 2-oxoisovalerate dehydrogenase E2 component (dihydrolipoyl transacylase): DBT.
- (9Z,12Z,15Z)-Octadecatrienoic acid <=> Phosphatidylcholine. Phosphatidylcholine + H2O <=> 1-Acyl-sn-glycero-3-phosphocholine + (9Z,12Z,15Z)-Octadecatrienoic acid (R07859, EC 3.1.1.4). Catalysed by secretory phospholipase A2: PLA2G3 (102475773), PLA2G10 (102476007), PLA2G12A (102480654), PLA2G12B (102488847), PLA2G2F (102496651), PLA2G5 (102497076), PLA2G2C (102499549), PLA2G2D (102501355), PLA2G1B (102501534), PLA2G2A (102501775), PLA2G2E (102502195); phospholipase B1, membrane-associated: PLB1 (102501362); cytosolic phospholipase A2: PLA2G4E (102470223), PLA2G4F (102470647), PLA2G4D (102471767), JMJD7 (102472618), PLA2G4C (102473333), PLA2G4A (102477396); calcium-independent phospholipase A2: PLA2G6 (102488703); HRAS-like suppressor 3: PLA2G16 (102485578).
- Phosphatidylcholine <=> Phosphatidate. Phosphatidylcholine + H2O <=> Phosphatidate + Choline (R01310, EC 3.1.4.4). Catalysed by phospholipase D1/2: PLD1 (102495205), PLD2 (102499889); phospholipase D3/4: PLD3 (102473318).
- Phosphatidylcholine <=> Phosphatidylserine. Phosphatidylcholine + L-Serine <=> Phosphatidylserine + Choline (R07377). Catalysed by phosphatidylserine synthase 1: PTDSS1 (102498708).
- (9Z,12Z,15Z)-Octadecatrienoic acid <=> Phosphatidylcholine. Phosphatidylcholine + H2O <=> 2-Acyl-sn-glycero-3-phosphocholine + (9Z,12Z,15Z)-Octadecatrienoic acid (R07860, EC 3.1.1.32). Catalysed by HRAS-like suppressor 3: PLA2G16.
- Phenylpyruvate <=> 2-Hydroxyphenylacetate. Phenylpyruvate + Oxygen <=> 2-Hydroxyphenylacetate + CO2 (R01372, EC 1.13.11.27). Catalysed by 4-hydroxyphenylpyruvate dioxygenase: HPD.
- Phenylpyruvate <=> 2-Hydroxy-3-phenylpropenoate (R01378, EC 5.3.2.1). Catalysed by phenylpyruvate tautomerase: MIF (102489547).
- L-Phenylalanine <=> Phenylpyruvate. L-Phenylalanine + H2O + Oxygen <=> Phenylpyruvate + Ammonia + Hydrogen peroxide (R00689, EC 1.4.3.2). Catalysed by L-amino-acid oxidase: 102481575, IL4I1.
- Phenylacetic acid <=> Phenylacetaldehyde. Phenylacetaldehyde + NAD+ + H2O <=> Phenylacetic acid + NADH + H+ (R02536, EC 1.2.1.5). Catalysed by aldehyde dehydrogenase (NAD(P)+): ALDH3B1, ALDH3B2, ALDH3A1.
- Phenylacetic acid <=> Phenylacetaldehyde. Phenylacetaldehyde + NADP+ + H2O <=> Phenylacetic acid + NADPH + H+ (R02537, EC 1.2.1.5). Catalysed by aldehyde dehydrogenase (NAD(P)+): ALDH3B1, ALDH3B2, ALDH3A1.
- 3-Fumarylpyruvate <=> Fumarate + Pyruvate. 3-Fumarylpyruvate + H2O <=> Fumarate + Pyruvate (R01085, EC 3.7.1.5). Catalysed by acylpyruvate hydrolase: FAHD1 (102484426), 102496819.
- Gentisate aldehyde <=> 2,5-Dihydroxybenzoate. 2,5-Dihydroxybenzoate + Hydrogen peroxide <=> Gentisate aldehyde + Oxygen + H2O (R02657, EC 1.2.3.1). Catalysed by aldehyde oxidase: 102482260, AOX1, 102490052.
- L-Phenylalanine <=> Phenethylamine. L-Phenylalanine <=> Phenethylamine + CO2 (R00699, EC 4.1.1.28). Catalysed by aromatic-L-amino-acid/L-tryptophan decarboxylase: DDC.
- L-Phenylalanine <=> L-Tyrosine. Tetrahydrobiopterin + L-Phenylalanine + Oxygen <=> Dihydrobiopterin + L-Tyrosine + H2O (R01795, EC 1.14.16.1). Catalysed by phenylalanine-4-hydroxylase: PAH (102491503).
- L-Tyrosine + 3,4-Dihydroxy-L-phenylalanine <=> Dopaquinone. 3,4-Dihydroxy-L-phenylalanine + L-Tyrosine + Oxygen <=> Dopaquinone + 3,4-Dihydroxy-L-phenylalanine + H2O (R02078, EC 1.14.18.1). Catalysed by tyrosinase: TYR.
- 3-(4-Hydroxyphenyl)pyruvate <=> 2-Hydroxy-3-(4-hydroxyphenyl)propenoate (R03342, EC 5.3.2.1). Catalysed by phenylpyruvate tautomerase: MIF.
- 4-Hydroxyphenylacetaldehyde <=> 4-Hydroxyphenylacetate. 4-Hydroxyphenylacetaldehyde + NAD+ + H2O <=> 4-Hydroxyphenylacetate + NADH + H+ (R02695, EC 1.2.1.5). Catalysed by aldehyde dehydrogenase (NAD(P)+): ALDH3B1, ALDH3B2, ALDH3A1.
- 4-Hydroxyphenylacetaldehyde <=> 4-Hydroxyphenylacetate. 4-Hydroxyphenylacetaldehyde + NADP+ + H2O <=> 4-Hydroxyphenylacetate + NADPH + H+ (R02697, EC 1.2.1.5). Catalysed by aldehyde dehydrogenase (NAD(P)+): ALDH3B1, ALDH3B2, ALDH3A1.
- Mandelonitrile <=> Prunasin. Prunasin + H2O <=> Mandelonitrile + D-Glucose (R02558, EC 3.2.1.21). Catalysed by beta-glucosidase: GBA3 (102498111).
- Prunasin <=> Amygdalin. Prunasin + D-Glucose <=> Amygdalin + H2O (R02985, EC 3.2.1.21). Catalysed by beta-glucosidase: GBA3.
- Quercetin <=> Isoquercitrin. Isoquercitrin + H2O <=> Quercetin + beta-D-Glucose (R13065, EC 3.2.1.21). Catalysed by beta-glucosidase: GBA3.
- 4-Coumaryl alcohol <=> p-Hydroxyphenyl lignin (R04007, EC 1.11.1.7). Catalysed by peroxiredoxin 6: PRDX6 (102500362).
- Coniferyl alcohol <=> Guaiacyl lignin (R02596, EC 1.11.1.7). Catalysed by peroxiredoxin 6: PRDX6.
- Sinapyl alcohol <=> Syringyl lignin (R03919, EC 1.11.1.7). Catalysed by peroxiredoxin 6: PRDX6.
- cis-Aconitate <=> Itaconate. cis-Aconitate <=> Itaconate + CO2 (R02243, EC 4.1.1.6). Catalysed by aconitate decarboxylase: ACOD1 (102484215).
- Citrate <=> beta-Citryl-L-glutamate. ATP + Citrate + L-Glutamate <=> ADP + Orthophosphate + beta-Citryl-L-glutamate (R10677, EC 6.3.1.17). Catalysed by beta-citrylglutamate/N-acetylaspartylglutamate synthase: RIMKLB (102472940).
- 3-Phospho-D-glyceroyl phosphate <=> 2,3-Bisphospho-D-glycerate (R01662, EC 5.4.2.4). Catalysed by bisphosphoglycerate/phosphoglycerate mutase: BPGM.
- 2,3-Bisphospho-D-glycerate <=> 3-Phospho-D-glycerate. 2,3-Bisphospho-D-glycerate + Protein histidine <=> 3-Phospho-D-glycerate + Protein N(tau)-phospho-L-histidine (R01516, EC 5.4.2.11). Catalysed by bisphosphoglycerate/phosphoglycerate mutase: BPGM.
- 2,3-Bisphospho-D-glycerate <=> 2-Phospho-D-glycerate. 2,3-Bisphospho-D-glycerate + H2O <=> 2-Phospho-D-glycerate + Orthophosphate (R09532, EC 3.1.3.80). Catalysed by multiple inositol-polyphosphate phosphatase / 2,3-bisphosphoglycerate 3-phosphatase: MINPP1 (102484201).
- D-Ribulose 5-phosphate <=> D-Ribulose. ATP + D-Ribulose <=> ADP + D-Ribulose 5-phosphate (R01526, EC 2.7.1.47). Catalysed by D-ribulokinase: FGGY (102490069).
- GTP <=> GMP. GTP + H2O <=> GMP + Diphosphate (R00426, EC 3.6.1.9). Catalysed by ectonucleotide pyrophosphatase/phosphodiesterase family member 1/3: ENPP3, ENPP1.
- GMP <=> GDP. GDP + H2O <=> GMP + Orthophosphate (R00328, EC 3.6.1.5, 3.6.1.6). Catalysed by apyrase: ENTPD3, ENTPD1, ENTPD8; ectonucleoside triphosphate diphosphohydrolase 5/6: ENTPD5 (102473435), ENTPD6 (102477259); soluble calcium-activated nucleotidase 1: CANT1 (102482611); ectonucleoside triphosphate diphosphohydrolase 4: ENTPD4 (102499936).
- GDP <=> GTP. GTP + H2O <=> GDP + Orthophosphate (R00335, EC 3.6.1.5). Catalysed by apyrase: ENTPD3, ENTPD1, ENTPD8.
- Guanosine 3'-diphosphate 5'-triphosphate <=> Guanosine 3',5'-bis(diphosphate). Guanosine 3'-diphosphate 5'-triphosphate + H2O <=> Guanosine 3',5'-bis(diphosphate) + Orthophosphate (R03409, EC 3.6.1.11). Catalysed by exopolyphosphatase: PRUNE1 (102500866).
- Guanosine 3',5'-bis(diphosphate) <=> GDP. Guanosine 3',5'-bis(diphosphate) + H2O <=> GDP + Diphosphate (R00336, EC 3.1.7.2). Catalysed by guanosine-3',5'-bis(diphosphate) 3'-pyrophosphohydrolase: HDDC3 (102469148).
- GDP <=> GTP. GTP + Pyruvate <=> GDP + Phosphoenolpyruvate (R00430, EC 2.7.1.40). Catalysed by pyruvate kinase: PKM; pyruvate kinase isozymes R/L: PKLR.
- GTP <=> 3',5'-Cyclic GMP. GTP <=> 3',5'-Cyclic GMP + Diphosphate (R00434, EC 4.6.1.1, 4.6.1.2). Catalysed by adenylate cyclase 1: ADCY1 (102468873); adenylate cyclase 2: ADCY2 (102492353); adenylate cyclase 3: ADCY3 (102477532); adenylate cyclase 4: ADCY4 (102490273); adenylate cyclase 5: ADCY5 (102490639); adenylate cyclase 6: ADCY6 (102468478); adenylate cyclase 7: ADCY7 (102496578); adenylate cyclase 8: ADCY8 (102472317); adenylate cyclase 9: ADCY9 (102477344); guanylate cyclase soluble subunit alpha: GUCY1A2 (102469297), GUCY1A1 (102483882); guanylate cyclase soluble subunit beta: 102485635, GUCY1B1 (102488370); heat-stable enterotoxin receptor: GUCY2C (102495739); guanylate cyclase 2D/E: 102494681, GUCY2D (102496410); atrial natriuretic peptide receptor 1: NPR1 (102482734); atrial natriuretic peptide receptor 2: NPR2 (102502023); guanylate cyclase 2G: 102478622.
- 3',5'-Cyclic GMP <=> GMP. 3',5'-Cyclic GMP + H2O <=> GMP (R01234, EC 3.1.4.17, 3.1.4.35). Catalysed by rod cGMP-specific 3',5'-cyclic phosphodiesterase subunit alpha: PDE6A (102490035); cGMP-inhibited 3',5'-cyclic phosphodiesterase B: PDE3B (102495517); dual 3',5'-cyclic-AMP and -GMP phosphodiesterase 11: PDE11A (102474100); calcium/calmodulin-dependent 3',5'-cyclic nucleotide phosphodiesterase: PDE1C (102485932), PDE1A (102491040), PDE1B (102494246); rod cGMP-specific 3',5'-cyclic phosphodiesterase subunit beta: PDE6B (102475873); cone cGMP-specific 3',5'-cyclic phosphodiesterase subunit alpha': PDE6C (102496806); retinal rod rhodopsin-sensitive cGMP 3',5'-cyclic phosphodiesterase subunit delta: 102484092, PDE6D (106733139); retinal rod rhodopsin-sensitive cGMP 3',5'-cyclic phosphodiesterase subunit gamma: PDE6G (102498033); retinal cone rhodopsin-sensitive cGMP 3',5'-cyclic phosphodiesterase subunit gamma: PDE6H (102489661); high affinity cGMP-specific 3',5'-cyclic phosphodiesterase 9: PDE9A (102482864); cGMP-specific 3',5'-cyclic phosphodiesterase: PDE5A (102503247); cGMP-dependent 3',5'-cyclic phosphodiesterase: PDE2A (102487602); cAMP and cAMP-inhibited cGMP 3',5'-cyclic phosphodiesterase 10: PDE10A (102472710); cGMP-inhibited 3',5'-cyclic phosphodiesterase A: PDE3A (102486057).
- Guanine <=> GMP. GMP + Diphosphate <=> Guanine + 5-Phospho-alpha-D-ribose 1-diphosphate (R01229, EC 2.4.2.8). Catalysed by hypoxanthine phosphoribosyltransferase: HPRT1 (102490370), 102500008.
- Xanthine <=> Xanthosine 5'-phosphate. Xanthosine 5'-phosphate + Diphosphate <=> Xanthine + 5-Phospho-alpha-D-ribose 1-diphosphate (R02142, EC 2.4.2.8). Catalysed by hypoxanthine phosphoribosyltransferase: HPRT1, 102500008.
- Xanthosine 5'-phosphate <=> Xanthosine. Xanthosine 5'-phosphate + H2O <=> Xanthosine + Orthophosphate (R02719, EC 3.1.3.5). Catalysed by 5'-nucleotidase: 102467945, NT5C1B, NT5C2, NT5C, NT5M, NT5C1A, NT5DC4; 5'-nucleotidase: NT5E.
- Xanthosine <=> Xanthine. Xanthosine + Orthophosphate <=> Xanthine + alpha-D-Ribose 1-phosphate (R02297, EC 2.4.2.1). Catalysed by purine-nucleoside phosphorylase: PNP.
- 1-Methylxanthine <=> 1,7-Dimethylxanthine. 1,7-Dimethylxanthine <=> 1-Methylxanthine (R07943, EC 1.14.14.1). Catalysed by cytochrome P450 family 1 subfamily A2: CYP1A2.
- 1,7-Dimethylxanthine <=> 5-Acetylamino-6-formylamino-3-methyluracil (R07940, EC 2.3.1.5). Catalysed by arylamine N-acetyltransferase: NAT1 (102486411), 102487228.
- 1,7-Dimethylxanthine <=> 1,7-Dimethyluric acid (R07945, EC 1.14.14.1). Catalysed by cytochrome P450 family 1 subfamily A2: CYP1A2.
- 1,7-Dimethylxanthine <=> 1,7-Dimethyluric acid. 1,7-Dimethylxanthine + Oxygen + H2O <=> 1,7-Dimethyluric acid + Hydrogen peroxide (R07977, EC 1.17.3.2). Catalysed by xanthine dehydrogenase/oxidase: XDH.
- dGTP <=> dGMP. dGTP + H2O <=> dGMP + Diphosphate (R01855, EC 3.6.1.-). Catalysed by XTP/dITP diphosphohydrolase: ITPA (102468849).
- Deoxyguanosine <=> dGMP. ATP + Deoxyguanosine <=> ADP + dGMP (R01967, EC 2.7.1.113). Catalysed by deoxycitidine/deoxyadenosine/deoxyguanosine kinase: DCK (102498967); deoxyguanosine kinase: DGUOK (102478304).
- Deoxyguanosine <=> dGMP. dGMP + H2O <=> Deoxyguanosine + Orthophosphate (R01968, EC 3.1.3.5, 3.1.3.89). Catalysed by 5'-nucleotidase: 102467945, NT5C1B, NT5C2, NT5C, NT5M, NT5C1A, NT5DC4; 5'-deoxynucleotidase: HDDC2 (102472784), 102483093; 5'-nucleotidase: NT5E.
- Deoxyguanosine <=> Guanine. Deoxyguanosine + Orthophosphate <=> Guanine + 2-Deoxy-D-ribose 1-phosphate (R01969, EC 2.4.2.1). Catalysed by purine-nucleoside phosphorylase: PNP.
- Dihydrofolate <=> Folate. Dihydrofolate + NAD+ <=> Folate + NADH + H+ (R02235, EC 1.5.1.3). Catalysed by dihydrofolate reductase: 102479030, DHFR, 102483794.
- Folate <=> Tetrahydrofolate. Tetrahydrofolate + 2 NAD+ <=> Folate + 2 NADH + 2 H+ (R00937, EC 1.5.1.3). Catalysed by dihydrofolate reductase: 102479030, DHFR, 102483794.
- Tetrahydrofolate <=> 10-Formyltetrahydrofolate. 10-Formyltetrahydrofolate + NADP+ + H2O <=> Tetrahydrofolate + CO2 + NADPH + H+ (R00941, EC 1.5.1.6). Catalysed by formyltetrahydrofolate dehydrogenase: ALDH1L1 (102499911), ALDH1L2 (102502729).
- 5,10-Methylenetetrahydrofolate <=> 5-Methyltetrahydrofolate. 5-Methyltetrahydrofolate + NADP+ <=> 5,10-Methylenetetrahydrofolate + NADPH + H+ (R01224, EC 1.5.1.53). Catalysed by methylenetetrahydrofolate reductase (NADPH): MTHFR (102476978).
- Tetrahydrofolate <=> Folinic acid. Folinic acid + L-Glutamate <=> Tetrahydrofolate + N-Formyl-L-glutamate (R03189, EC 2.1.2.5). Catalysed by glutamate formiminotransferase / formiminotetrahydrofolate cyclodeaminase: FTCD.
- Folinic acid <=> 5,10-Methenyltetrahydrofolate. ATP + Folinic acid + H+ <=> ADP + Orthophosphate + 5,10-Methenyltetrahydrofolate (R02301, EC 6.3.3.2). Catalysed by 5-formyltetrahydrofolate cyclo-ligase: 102479076, MTHFS (102486098).
- 5,10-Methenyltetrahydrofolate <=> 5-Formiminotetrahydrofolate. 5-Formiminotetrahydrofolate + H+ <=> 5,10-Methenyltetrahydrofolate + Ammonia (R02302, EC 4.3.1.4). Catalysed by glutamate formiminotransferase / formiminotetrahydrofolate cyclodeaminase: FTCD.
- Tetrahydrofolate <=> 10-Formyltetrahydrofolate. L-Methionyl-tRNA + 10-Formyltetrahydrofolate <=> Tetrahydrofolate + N-Formylmethionyl-tRNA (R03940, EC 2.1.2.9). Catalysed by methionyl-tRNA formyltransferase: MTFMT (102471333).
- Tetrahydrofolate <=> 5,10-Methenyltetrahydrofolate. 5'-Phosphoribosylglycinamide + 5,10-Methenyltetrahydrofolate + H2O <=> 5'-Phosphoribosyl-N-formylglycinamide + Tetrahydrofolate (R04326, EC 2.1.2.2). Catalysed by phosphoribosylamine--glycine ligase / phosphoribosylglycinamide formyltransferase / phosphoribosylformylglycinamidine cyclo-ligase: GART.
- Folate <=> Tetrahydrofolate. Tetrahydrofolate + 2 NADP+ <=> Folate + 2 NADPH + 2 H+ (R00940, EC 1.5.1.3). Catalysed by dihydrofolate reductase: 102479030, DHFR, 102483794.
- Dihydrofolate <=> Folate. Dihydrofolate + NADP+ <=> Folate + NADPH + H+ (R02236, EC 1.5.1.3). Catalysed by dihydrofolate reductase: 102479030, DHFR, 102483794.
- L-Methionine <=> 4-Methylthio-2-oxobutanoic acid. L-Methionine + H2O + Oxygen <=> 4-Methylthio-2-oxobutanoic acid + Ammonia + Hydrogen peroxide (R00648, EC 1.4.3.2). Catalysed by L-amino-acid oxidase: 102481575, IL4I1.
- Methanethiol <=> Hydrogen sulfide. Methanethiol + Oxygen + H2O <=> Hydrogen sulfide + Formaldehyde + Hydrogen peroxide (R01851, EC 1.8.3.4). Catalysed by methanethiol oxidase: SELENBP1 (102489645).
- Thiosulfate <=> Sulfite. Thiosulfate + Cyanide ion <=> Sulfite + Thiocyanate (R01931, EC 2.8.1.1). Catalysed by thiosulfate/3-mercaptopyruvate sulfurtransferase: TST, MPST.
- ADP <=> AMP. ADP + H2O <=> AMP + Orthophosphate (R00122, EC 3.6.1.5). Catalysed by apyrase: ENTPD3, ENTPD1, ENTPD8.
- AMP <=> Adenosine. ATP + Adenosine <=> ADP + AMP (R00185, EC 2.7.1.20). Catalysed by adenosine kinase: ADK (102481204).
- Adenosine <=> Adenine. Adenosine + Orthophosphate <=> Adenine + alpha-D-Ribose 1-phosphate (R01561, EC 2.4.2.1). Catalysed by purine-nucleoside phosphorylase: PNP; purine-nucleoside/S-methyl-5'-thioadenosine phosphorylase / adenosine deaminase: LACC1.
- AMP <=> Adenine. AMP + Diphosphate <=> Adenine + 5-Phospho-alpha-D-ribose 1-diphosphate (R00190, EC 2.4.2.7). Catalysed by adenine phosphoribosyltransferase: APRT (102496715).
- P1,P4-Bis(5'-adenosyl)tetraphosphate <=> ATP. P1,P4-Bis(5'-adenosyl)tetraphosphate + H2O <=> ATP + AMP (R00184, EC 3.6.1.17). Catalysed by bis(5'-nucleosidyl)-tetraphosphatase: NUDT2 (102486667).
- ATP <=> AMP. ATP + H2O <=> AMP + Diphosphate (R00087, EC 3.6.1.9). Catalysed by ectonucleotide pyrophosphatase/phosphodiesterase family member 1/3: ENPP3, ENPP1.
- ATP <=> 3',5'-Cyclic AMP. ATP <=> 3',5'-Cyclic AMP + Diphosphate (R00089, EC 4.6.1.1). Catalysed by adenylate cyclase 1: ADCY1; adenylate cyclase 2: ADCY2; adenylate cyclase 3: ADCY3; adenylate cyclase 4: ADCY4; adenylate cyclase 5: ADCY5; adenylate cyclase 6: ADCY6; adenylate cyclase 7: ADCY7; adenylate cyclase 8: ADCY8; adenylate cyclase 9: ADCY9.
- 3',5'-Cyclic AMP <=> AMP. 3',5'-Cyclic AMP + H2O <=> AMP (R00191, EC 3.1.4.17, 3.1.4.53). Catalysed by cAMP-specific phosphodiesterase 4: PDE4C (102468572), PDE4B (102483694), PDE4D (102488531), PDE4A (102491532); cGMP-inhibited 3',5'-cyclic phosphodiesterase B: PDE3B; dual 3',5'-cyclic-AMP and -GMP phosphodiesterase 11: PDE11A; calcium/calmodulin-dependent 3',5'-cyclic nucleotide phosphodiesterase: PDE1C, PDE1A, PDE1B; cGMP-dependent 3',5'-cyclic phosphodiesterase: PDE2A; high affinity cAMP-specific 3',5'-cyclic phosphodiesterase 7: PDE7B (102469947), PDE7A (102472397); high affinity cAMP-specific and IBMX-insensitive 3',5'-cyclic phosphodiesterase 8: PDE8B (102472054), PDE8A (102475658); cAMP and cAMP-inhibited cGMP 3',5'-cyclic phosphodiesterase 10: PDE10A; cGMP-inhibited 3',5'-cyclic phosphodiesterase A: PDE3A.
- dATP <=> dADP. dATP + Pyruvate <=> dADP + Phosphoenolpyruvate (R01138, EC 2.7.1.40). Catalysed by pyruvate kinase: PKM; pyruvate kinase isozymes R/L: PKLR.
- dADP <=> dAMP. ATP + dAMP <=> ADP + dADP (R01547, EC 2.7.4.3). Catalysed by adenylate kinase: AK4, AK7, AK5, AK8, AK1, 102492034, AK2; adenylate kinase: 102475659, AK6; adenylate/nucleoside-diphosphate kinase: AK9.
- dAMP <=> Deoxyadenosine. dAMP + H2O <=> Deoxyadenosine + Orthophosphate (R02088, EC 3.1.3.5, 3.1.3.89). Catalysed by 5'-nucleotidase: 102467945, NT5C1B, NT5C2, NT5C, NT5M, NT5C1A, NT5DC4; 5'-deoxynucleotidase: HDDC2, 102483093; 5'-nucleotidase: NT5E.
- Deoxyadenosine <=> Deoxyinosine. Deoxyadenosine + H2O <=> Deoxyinosine + Ammonia (R02556, EC 3.5.4.4). Catalysed by adenosine deaminase: ADA; adenosine deaminase CECR1: ADA2.
- Deoxyadenosine <=> Adenine. Deoxyadenosine + Orthophosphate <=> Adenine + 2-Deoxy-D-ribose 1-phosphate (R02557, EC 2.4.2.1). Catalysed by purine-nucleoside phosphorylase: PNP.
- dAMP <=> Deoxyadenosine. ATP + Deoxyadenosine <=> ADP + dAMP (R02089, EC 2.7.1.76). Catalysed by deoxycitidine/deoxyadenosine/deoxyguanosine kinase: DCK.
- Sulfite <=> Sulfate. Sulfite + Oxygen + H2O <=> Sulfate + Hydrogen peroxide (R00533, EC 1.8.3.1). Catalysed by sulfite oxidase: SUOX (102501105).
- Hydrogen sulfide <=> S-Sulfanylglutathione. Hydrogen sulfide + Glutathione + Quinone <=> S-Sulfanylglutathione + Hydroquinone (R11929, EC 1.8.5.8). Catalysed by eukaryotic sulfide quinone oxidoreductase: SQOR (102491065).
- S-Sulfanylglutathione <=> Sulfite. S-Sulfanylglutathione + Oxygen + H2O <=> Glutathione + Sulfite (R08678, EC 1.13.11.18). Catalysed by sulfur dioxygenase: ETHE1 (102495095).
